A KEGG organism pathway
Organism: Mycobacterium florentinum (Prokaryotes > Bacteria > Actinomycetota > Mycobacterium) (part 2 of 3)
Derived from the reference map by orthology, which does not show that the pathway is active here.

[Further reactions]
* (2R)-3-Sulfolactate <=> 3-Sulfopyruvate. (2R)-3-Sulfolactate + NAD+ <=> 3-Sulfopyruvate + NADH + H+ (R07136, EC 1.1.1.37). Catalysed by malate dehydrogenase: mdh.
* L-Aspartate <=> 4-Phospho-L-aspartate. ATP + L-Aspartate <=> ADP + 4-Phospho-L-aspartate (R00480, EC 2.7.2.4). Catalysed by aspartate kinase: ask (MFLOJ_38950).
* 4-Phospho-L-aspartate <=> L-Aspartate 4-semialdehyde. L-Aspartate 4-semialdehyde + Orthophosphate + NADP+ <=> 4-Phospho-L-aspartate + NADPH + H+ (R02291, EC 1.2.1.11). Catalysed by aspartate-semialdehyde dehydrogenase: asd (MFLOJ_38960).
* 2-Hydroxycyclohexane-1-carbonyl-CoA <=> 2-Oxocyclohexane-1-carbonyl-CoA. 2-Hydroxycyclohexane-1-carbonyl-CoA + NAD+ <=> 2-Oxocyclohexane-1-carbonyl-CoA + NADH + H+ (R05582, EC 1.1.1.-). Catalysed by 2-hydroxycyclohexanecarboxyl-CoA dehydrogenase: fabG_4 (MFLOJ_38140), MFLOJ_38570, MFLOJ_43820, MFLOJ_55050.
* 3-Oxopropanoate <=> Acetyl-CoA. 3-Oxopropanoate + CoA + NAD+ <=> Acetyl-CoA + CO2 + NADH + H+ (R00705, EC 1.2.1.18, 1.2.1.27). Catalysed by malonate-semialdehyde dehydrogenase (acetylating) / methylmalonate-semialdehyde dehydrogenase: mmsA (MFLOJ_25090).
* 3-Oxopropanoate <=> Acetyl-CoA. 3-Oxopropanoate + CoA + NADP+ <=> Acetyl-CoA + CO2 + NADPH + H+ (R00706, EC 1.2.1.18). Catalysed by malonate-semialdehyde dehydrogenase (acetylating) / methylmalonate-semialdehyde dehydrogenase: mmsA.
* D-Fructose 6-phosphate <=> D-Fructose 1,6-bisphosphate. ATP + D-Fructose 6-phosphate <=> ADP + D-Fructose 1,6-bisphosphate (R00756, EC 2.7.1.11). Catalysed by ATP-dependent phosphofructokinase / diphosphate-dependent phosphofructokinase: pfkA (MFLOJ_17410).
* 2-Oxo-2,3-dihydrofuran-5-acetate <=> 3-Oxoadipate. 2-Oxo-2,3-dihydrofuran-5-acetate + H2O <=> 3-Oxoadipate (R02991, EC 3.1.1.24). Catalysed by 3-oxoadipate enol-lactonase: MFLOJ_31040.
* Toluene <=> Benzyl alcohol. Benzyl alcohol + 2 Oxidized ferredoxin + H2O <=> Toluene + Oxygen + 2 Reduced ferredoxin + 2 H+ (R02550, EC 1.14.13.-). Catalysed by toluene monooxygenase system protein A: MFLOJ_53300; toluene monooxygenase system protein B: MFLOJ_53290; toluene monooxygenase system protein D: MFLOJ_53270; toluene monooxygenase system protein E: MFLOJ_53260.
* Nitric oxide <=> Nitrous oxide. 2 Nitric oxide + 2 Ferrocytochrome c + 2 H+ <=> Nitrous oxide + 2 Ferricytochrome c + H2O (R00294, EC 1.7.2.5). Catalysed by nitric oxide reductase subunit B: MFLOJ_19800.
* Acetaldehyde <=> Acetate. Acetaldehyde + NAD+ + H2O <=> Acetate + NADH + H+ (R00710, EC 1.2.1.3). Catalysed by aldehyde dehydrogenase (NAD+): MFLOJ_04780, MFLOJ_30930, MFLOJ_32170, MFLOJ_32720, aldA (MFLOJ_41840), MFLOJ_43680, MFLOJ_47940, MFLOJ_48630, MFLOJ_51450, MFLOJ_55470, MFLOJ_56690, MFLOJ_56710.
* Acetate <=> Acetyl-CoA. ATP + Acetate + CoA <=> ADP + Acetyl-CoA + Orthophosphate (R00229, EC 6.2.1.13). Catalysed by acetate---CoA ligase (ADP-forming): MFLOJ_12290.
* Acetaldehyde <=> Acetate. Acetaldehyde + NADP+ + H2O <=> Acetate + NADPH + H+ (R00711, EC 1.2.1.-). Catalysed by aldehyde dehydrogenase: MFLOJ_27950.
* Glycolate <=> Glyoxylate. Glycolate + Oxygen <=> Glyoxylate + Hydrogen peroxide (R00475, EC 1.1.3.15). Catalysed by glycolate dehydrogenase FAD-linked subunit: MFLOJ_49190, MFLOJ_58730.
* Glycolate <=> Glyoxylate. Glycolate + Acceptor <=> Glyoxylate + Reduced acceptor (R00476, EC 1.1.99.14). Catalysed by glycolate dehydrogenase FAD-linked subunit: MFLOJ_49190, MFLOJ_58730.
* Succinate + 2-Hydroxy-2,4-pentadienoate <=> 2-Hydroxy-6-oxonona-2,4-diene-1,9-dioate. 2-Hydroxy-2,4-pentadienoate + Succinate <=> 2-Hydroxy-6-oxonona-2,4-diene-1,9-dioate + H2O (R02603, EC 3.7.1.14). Catalysed by 2-hydroxy-6-oxonona-2,4-dienedioate hydrolase: MFLOJ_42990, MFLOJ_43620.
* (S)-Malate <=> Glyoxylate. (S)-Malate + CoA <=> Acetyl-CoA + H2O + Glyoxylate (R00472, EC 2.3.3.9). Catalysed by malate synthase: glcB (MFLOJ_06280).
* Pyruvate <=> Phosphoenolpyruvate. ATP + Pyruvate <=> ADP + Phosphoenolpyruvate (R00200, EC 2.7.1.40). Catalysed by pyruvate kinase: pykA (MFLOJ_09790), MFLOJ_15390.
* Phosphoenolpyruvate <=> Enolpyruvoyl-2-diphospho-5'-guanosine. Phosphoenolpyruvate + GTP <=> Enolpyruvoyl-2-diphospho-5'-guanosine + Diphosphate (R12646, EC 2.7.7.105). Catalysed by 2-phospho-L-lactate/phosphoenolpyruvate guanylyltransferase: cofC.
* Enolpyruvoyl-2-diphospho-5'-guanosine + 7,8-Didemethyl-8-hydroxy-5-deazariboflavin <=> Dehydro coenzyme F420-0. Enolpyruvoyl-2-diphospho-5'-guanosine + 7,8-Didemethyl-8-hydroxy-5-deazariboflavin <=> GMP + Dehydro coenzyme F420-0 (R12648, EC 2.7.8.28). Catalysed by LPPG:FO 2-phospho-L-lactate transferase: cofD.
* Dehydro coenzyme F420-0 <=> Coenzyme F420-0. Coenzyme F420-0 + FMN <=> Dehydro coenzyme F420-0 + Reduced FMN (R12720, EC 1.3.8.17). Catalysed by dehydro coenzyme F420 reductase / coenzyme F420-0:L-glutamate ligase / coenzyme F420-1:gamma-L-glutamate ligase: fbiB.
* Pyruvate <=> Acetyl-CoA. Pyruvate + CoA + NAD+ <=> Acetyl-CoA + CO2 + NADH + H+ (R00209, EC 1.2.1.104). Catalysed by pyruvate dehydrogenase E1 component: aceE (MFLOJ_00500); dihydrolipoyl dehydrogenase: lpd (MFLOJ_27910); pyruvate dehydrogenase E2 component (dihydrolipoyllysine-residue acetyltransferase): MFLOJ_01020.
* Pyruvate + Succinate semialdehyde <=> 2,4-Dihydroxyhept-2-enedioate. Succinate semialdehyde + Pyruvate <=> 2,4-Dihydroxyhept-2-enedioate (R01647, EC 4.1.2.52). Catalysed by 4-hydroxy-2-oxoheptanedioate aldolase: MFLOJ_31760.
* Succinate semialdehyde <=> Succinate. Succinate semialdehyde + NAD+ + H2O <=> Succinate + NADH + H+ (R00713, EC 1.2.1.16). Catalysed by succinate-semialdehyde dehydrogenase / glutarate-semialdehyde dehydrogenase: gabD1.
* Succinate semialdehyde <=> Succinate. Succinate semialdehyde + NADP+ + H2O <=> Succinate + NADPH + H+ (R00714, EC 1.2.1.16, 1.2.1.79). Catalysed by succinate-semialdehyde dehydrogenase / glutarate-semialdehyde dehydrogenase: gabD1.
* (S)-3-Hydroxybutanoyl-CoA <=> Acetoacetyl-CoA. (S)-3-Hydroxybutanoyl-CoA + NADP+ <=> Acetoacetyl-CoA + NADPH + H+ (R01976, EC 1.1.1.157). Catalysed by 3-hydroxybutyryl-CoA dehydrogenase: MFLOJ_21510, fadB2.
* Oxaloacetate <=> Phosphoenolpyruvate. GTP + Oxaloacetate <=> GDP + Phosphoenolpyruvate + CO2 (R00431, EC 4.1.1.32). Catalysed by phosphoenolpyruvate carboxykinase (GTP): pckG (MFLOJ_31150).
* Oxaloacetate <=> Phosphoenolpyruvate. ITP + Oxaloacetate <=> IDP + Phosphoenolpyruvate + CO2 (R00726, EC 4.1.1.32). Catalysed by phosphoenolpyruvate carboxykinase (GTP): pckG.
* Adipyl-CoA <=> 5-Carboxy-2-pentenoyl-CoA. Adipyl-CoA + FAD <=> 5-Carboxy-2-pentenoyl-CoA + FADH2 (R06943, EC 1.3.99.-). Catalysed by acyl-CoA dehydrogenase: MFLOJ_50530.
* L-Glutamate <=> L-Glutamine. 2 L-Glutamate + NADP+ <=> L-Glutamine + 2-Oxoglutarate + NADPH + H+ (R00114, EC 1.4.1.13). Catalysed by glutamate synthase (NADPH) large chain: gltB; glutamate synthase (NADPH) small chain: gltD.
* L-Glutamate <=> 2-Oxoglutarate. L-Glutamate + NAD+ + H2O <=> 2-Oxoglutarate + Ammonia + NADH + H+ (R00243, EC 1.4.1.2). Catalysed by glutamate dehydrogenase: gdh (MFLOJ_52050).
* 2-Oxoglutarate <=> Succinyl-CoA. 2-Oxoglutarate + CoA + NAD+ <=> Succinyl-CoA + CO2 + NADH + H+ (R08549, EC 1.2.1.105). Catalysed by dihydrolipoyl dehydrogenase: lpd; multifunctional 2-oxoglutarate metabolism enzyme: kgd (MFLOJ_49090).
* L-Glutamate <=> 4-Aminobutanoate. L-Glutamate <=> 4-Aminobutanoate + CO2 (R00261, EC 4.1.1.15). Catalysed by glutamate decarboxylase: gadB (MFLOJ_24540).
* 4-Aminobutanoate <=> Succinate semialdehyde. 4-Aminobutanoate + 2-Oxoglutarate <=> Succinate semialdehyde + L-Glutamate (R01648, EC 2.6.1.19). Catalysed by 4-aminobutyrate aminotransferase / (S)-3-amino-2-methylpropionate transaminase / 5-aminovalerate transaminase: gabT.
* L-Glutamate <=> L-Glutamyl-tRNA(Glu). tRNA(Glu) + L-Glutamate + ATP <=> L-Glutamyl-tRNA(Glu) + Diphosphate + AMP (R05578, EC 6.1.1.17). Catalysed by glutamyl-tRNA synthetase: gltX (MFLOJ_17230).
* L-Glutamyl-tRNA(Glu) <=> (S)-4-Amino-5-oxopentanoate. L-Glutamyl-tRNA(Glu) + NADPH + H+ <=> (S)-4-Amino-5-oxopentanoate + tRNA(Glu) + NADP+ (R04109, EC 1.2.1.70). Catalysed by glutamyl-tRNA reductase: hemA (MFLOJ_27450).
* (S)-4-Amino-5-oxopentanoate <=> 5-Aminolevulinate. 5-Aminolevulinate <=> (S)-4-Amino-5-oxopentanoate (R02272, EC 5.4.3.8). Catalysed by glutamate-1-semialdehyde 2,1-aminomutase: hemL (MFLOJ_27270).
* 5-Aminolevulinate <=> Porphobilinogen. 2 5-Aminolevulinate <=> Porphobilinogen + 2 H2O (R00036, EC 4.2.1.24). Catalysed by porphobilinogen synthase: hemB (MFLOJ_27410).
* Porphobilinogen <=> Hydroxymethylbilane. 4 Porphobilinogen + H2O <=> Hydroxymethylbilane + 4 Ammonia (R00084, EC 2.5.1.61). Catalysed by hydroxymethylbilane synthase: hemC (MFLOJ_27430).
* Hydroxymethylbilane <=> Uroporphyrinogen III. Hydroxymethylbilane <=> Uroporphyrinogen III + H2O (R03165, EC 4.2.1.75). Catalysed by uroporphyrinogen-III synthase: MFLOJ_30440; uroporphyrinogen III methyltransferase / synthase: hemD (MFLOJ_27420).
* Uroporphyrinogen III <=> Precorrin 2. 2 S-Adenosyl-L-methionine + Uroporphyrinogen III <=> 2 S-Adenosyl-L-homocysteine + Precorrin 2 (R03194, EC 2.1.1.107). Catalysed by uroporphyrin-III C-methyltransferase / precorrin-2 dehydrogenase / sirohydrochlorin ferrochelatase: cysG (MFLOJ_15670); uroporphyrinogen III methyltransferase / synthase: hemD.
* Precorrin 2 <=> Sirohydrochlorin. Precorrin 2 + NAD+ <=> Sirohydrochlorin + NADH + H+ (R03947, EC 1.3.1.76). Catalysed by uroporphyrin-III C-methyltransferase / precorrin-2 dehydrogenase / sirohydrochlorin ferrochelatase: cysG.
* Isocitrate <=> Glyoxylate. Isocitrate <=> Succinate + Glyoxylate (R00479, EC 4.1.3.1). Catalysed by isocitrate/methylisocitrate lyase: aceA_1, aceA_2.
* 3-Phospho-D-glycerate <=> 3-Phosphonooxypyruvate. 3-Phospho-D-glycerate + NAD+ <=> 3-Phosphonooxypyruvate + NADH + H+ (R01513, EC 1.1.1.95). Catalysed by D-3-phosphoglycerate dehydrogenase / 2-oxoglutarate reductase: serA (MFLOJ_17270), serA2 (MFLOJ_25280).
* D-Fructose 6-phosphate <=> D-Erythrose 4-phosphate. D-Fructose 6-phosphate + Orthophosphate <=> Acetyl phosphate + D-Erythrose 4-phosphate + H2O (R00761, EC 4.1.2.22). Catalysed by xylulose-5-phosphate/fructose-6-phosphate phosphoketolase: xfp (MFLOJ_05990).
* D-Fructose 6-phosphate <=> D-Fructose 1,6-bisphosphate. Diphosphate + D-Fructose 6-phosphate <=> Orthophosphate + D-Fructose 1,6-bisphosphate (R00764, EC 2.7.1.90). Catalysed by ATP-dependent phosphofructokinase / diphosphate-dependent phosphofructokinase: pfkA.
* D-Ribose 5-phosphate <=> 5-Phospho-alpha-D-ribose 1-diphosphate. ATP + D-Ribose 5-phosphate <=> AMP + 5-Phospho-alpha-D-ribose 1-diphosphate (R01049, EC 2.7.6.1). Catalysed by ribose-phosphate pyrophosphokinase: prs (MFLOJ_46740).
* L-Serine <=> O-Acetyl-L-serine. L-Serine + Acetyl-CoA <=> O-Acetyl-L-serine + CoA (R00586, EC 2.3.1.30). Catalysed by serine O-acetyltransferase: cysE (MFLOJ_53860).
* Hydrogen sulfide + O-Acetyl-L-serine <=> Acetate + L-Cysteine. O-Acetyl-L-serine + Hydrogen sulfide <=> L-Cysteine + Acetate (R00897, EC 2.5.1.47). Catalysed by cysteine synthase: MFLOJ_39470, cysK1 (MFLOJ_53870).
* L-Serine <=> 5,10-Methylenetetrahydromethanopterin. L-Serine + 5,6,7,8-Tetrahydromethanopterin <=> 5,10-Methylenetetrahydromethanopterin + Glycine + H2O (R09099, EC 2.1.2.1). Catalysed by glycine hydroxymethyltransferase: glyA1.
* 2-Phospho-D-glycerate <=> 3-Phospho-D-glycerate (R01518, EC 5.4.2.11). Catalysed by 2,3-bisphosphoglycerate-dependent phosphoglycerate mutase: gpmA (MFLOJ_27650).
* alpha-D-Glucose 6-phosphate <=> beta-D-Fructose 6-phosphate (R02740, EC 5.3.1.9). Catalysed by glucose-6-phosphate isomerase: pgi.
* Homogentisate <=> 4-Maleylacetoacetate. Homogentisate + Oxygen <=> 4-Maleylacetoacetate (R02519, EC 1.13.11.5). Catalysed by homogentisate 1,2-dioxygenase: hmgA_1 (MFLOJ_19930), hmgA_2 (MFLOJ_57000).
* Benzene-1,2,4-triol <=> 2-Maleylacetate. Benzene-1,2,4-triol + Oxygen <=> 2-Maleylacetate (R03891, EC 1.13.11.37). Catalysed by hydroxyquinol 1,2-dioxygenase: MFLOJ_00080, MFLOJ_58920.
* Benzene-1,2,4-triol <=> 3-Hydroxy-cis,cis-muconate. Benzene-1,2,4-triol + Oxygen <=> 3-Hydroxy-cis,cis-muconate (R04061, EC 1.13.11.37). Catalysed by hydroxyquinol 1,2-dioxygenase: MFLOJ_00080, MFLOJ_58920.
* 3,4-Dihydroxybenzoate <=> 3-Carboxy-cis,cis-muconate. 3,4-Dihydroxybenzoate + Oxygen <=> 3-Carboxy-cis,cis-muconate (R01631, EC 1.13.11.3). Catalysed by protocatechuate 3,4-dioxygenase, alpha subunit: pcaG (MFLOJ_13280); protocatechuate 3,4-dioxygenase, beta subunit: pcaH (MFLOJ_13290).
* Formate <=> CO2. Formate + NAD+ <=> H+ + CO2 + NADH (R00519, EC 1.17.1.9). Catalysed by formate dehydrogenase: MFLOJ_15440, MFLOJ_30760; formate dehydrogenase major subunit: MFLOJ_34020, MFLOJ_34030; formate dehydrogenase iron-sulfur subunit: MFLOJ_34010.
* Benzoyl-CoA <=> 2,3-Epoxy-2,3-dihydrobenzoyl-CoA. Benzoyl-CoA + NADPH + H+ + Oxygen <=> 2,3-Epoxy-2,3-dihydrobenzoyl-CoA + NADP+ + H2O (R09555, EC 1.14.13.208). Catalysed by benzoyl-CoA 2,3-epoxidase subunit B: MFLOJ_46030.
* 2,3-Dihydroxybenzoate <=> Catechol. 2,3-Dihydroxybenzoate <=> Catechol + CO2 (R00821, EC 4.1.1.46). Catalysed by 2,3-dihydroxybenzoate decarboxylase: MFLOJ_33020.
* S-(Hydroxymethyl)glutathione <=> S-Formylglutathione. S-(Hydroxymethyl)glutathione + NAD+ <=> S-Formylglutathione + NADH + H+ (R06983, EC 1.1.1.284). Catalysed by S-(hydroxymethyl)glutathione dehydrogenase / alcohol dehydrogenase: adhB_1 (MFLOJ_41770), adhB_2 (MFLOJ_58300).
* Toluene <=> 3-Cresol. Toluene + Oxygen + NADPH + H+ <=> 3-Cresol + NADP+ + H2O (R03562, EC 1.14.13.-). Catalysed by toluene monooxygenase system protein A: MFLOJ_53300; toluene monooxygenase system protein B: MFLOJ_53290; toluene monooxygenase system protein D: MFLOJ_53270; toluene monooxygenase system protein E: MFLOJ_53260.
* Toluene <=> 4-Cresol. Toluene + NADH + H+ + Oxygen <=> 4-Cresol + NAD+ + H2O (R05666, EC 1.14.13.236). Catalysed by toluene monooxygenase system protein A: MFLOJ_53300; toluene monooxygenase system protein B: MFLOJ_53290; toluene monooxygenase system protein D: MFLOJ_53270; toluene monooxygenase system protein E: MFLOJ_53260.
* D-Gluconic acid <=> 6-Phospho-D-gluconate. ATP + D-Gluconic acid <=> ADP + 6-Phospho-D-gluconate (R01737, EC 2.7.1.12). Catalysed by gluconokinase: aroK_1 (MFLOJ_03140).
* L-Aspartate 4-semialdehyde <=> (2S,4S)-4-Hydroxy-2,3,4,5-tetrahydrodipicolinate. L-Aspartate 4-semialdehyde + Pyruvate <=> (2S,4S)-4-Hydroxy-2,3,4,5-tetrahydrodipicolinate + H2O (R10147, EC 4.3.3.7). Catalysed by 4-hydroxy-tetrahydrodipicolinate synthase: MFLOJ_12680, dapA (MFLOJ_14670), MFLOJ_50750.
* 3-Hydroxypimeloyl-CoA <=> 3-Oxopimeloyl-CoA. 3-Hydroxypimeloyl-CoA + NAD+ <=> 3-Oxopimeloyl-CoA + NADH + H+ (R05305, EC 1.1.1.35). Catalysed by 3-hydroxyacyl-CoA dehydrogenase / enoyl-CoA hydratase / 3-hydroxybutyryl-CoA epimerase: fadB.
* 3-Oxopimeloyl-CoA <=> Glutaryl-CoA. 3-Oxopimeloyl-CoA + CoA <=> Glutaryl-CoA + Acetyl-CoA (R05586, EC 2.3.1.16). Catalysed by acetyl-CoA acyltransferase: fadA6, MFLOJ_40910, atoB_1, atoB_2, MFLOJ_58310, ltp1_1, ltp1_2, MFLOJ_21570, ltp1_3, MFLOJ_43380, MFLOJ_45420, MFLOJ_47960, MFLOJ_55850.
* Urea <=> HCO3- + Ammonia. Urea + 2 H2O <=> HCO3- + 2 Ammonia (R13420, EC 3.5.1.5). Catalysed by urease subunit alpha: ureC (MFLOJ_06180); urease subunit beta: ureB (MFLOJ_06190); urease subunit gamma: ureA (MFLOJ_06200).
* Ammonia <=> L-Glutamine. ATP + L-Glutamate + Ammonia <=> ADP + Orthophosphate + L-Glutamine (R00253, EC 6.3.1.2). Catalysed by glutamine synthetase: glnA2 (MFLOJ_00860), glnA1_1 (MFLOJ_00950), glnA3 (MFLOJ_05700), glnN (MFLOJ_08220), glnA1_2 (MFLOJ_19010).
* Acrylic acid <=> Acrylamide. Acrylic acid + Ammonia <=> Acrylamide + H2O (R05551, EC 3.5.1.4). Catalysed by amidase: amiC_1 (MFLOJ_04090), amiC_2 (MFLOJ_16190), amiB2 (MFLOJ_49270), amiA2 (MFLOJ_53670).
* 3'-Phosphoadenylyl sulfate <=> Adenylyl sulfate. 3'-Phosphoadenylyl sulfate + H2O <=> Adenylyl sulfate + Orthophosphate (R00508, EC 3.1.3.7). Catalysed by 3'(2'), 5'-bisphosphate nucleotidase: cysQ (MFLOJ_02070), MFLOJ_58330; bifunctional oligoribonuclease and PAP phosphatase NrnA: nrnA (MFLOJ_15550).
* O-Succinyl-L-homoserine + Hydrogen sulfide <=> L-Homocysteine + Succinate (R01288, EC 2.5.1.48, 2.5.1.-). Catalysed by cystathionine gamma-synthase: metB (MFLOJ_47210); O-succinylhomoserine sulfhydrylase: metZ (MFLOJ_28990).
* Methanethiol <=> Dimethyl sulfide. S-Adenosyl-L-methionine + Methanethiol <=> S-Adenosyl-L-homocysteine + Dimethyl sulfide (R11546, EC 2.1.1.334). Catalysed by methanethiol S-methyltransferase: MFLOJ_21760.
* Anthranilate <=> Anthraniloyl-CoA. ATP + Anthranilate + CoA <=> AMP + Diphosphate + Anthraniloyl-CoA (R00982, EC 6.2.1.32). Catalysed by 2-aminobenzoate-CoA ligase: acs (MFLOJ_23640).
* Anthraniloyl-CoA <=> 2-Amino-5-oxocyclohex-1-enecarbonyl-CoA. Anthraniloyl-CoA + Oxygen + 2 NADH + 2 H+ <=> 2-Amino-5-oxocyclohex-1-enecarbonyl-CoA + H2O + 2 NAD+ (R03998, EC 1.14.13.40). Catalysed by anthraniloyl-CoA monooxygenase: MFLOJ_23650.
* Anthraniloyl-CoA <=> 2-Amino-5-oxocyclohex-1-enecarbonyl-CoA. Anthraniloyl-CoA + Oxygen + 2 NADPH + 2 H+ <=> 2-Amino-5-oxocyclohex-1-enecarbonyl-CoA + H2O + 2 NADP+ (R03999, EC 1.14.13.40). Catalysed by anthraniloyl-CoA monooxygenase: MFLOJ_23650.
* Thiosulfate <=> Sulfite. Thiosulfate + Cyanide ion <=> Sulfite + Thiocyanate (R01931, EC 2.8.1.1). Catalysed by thiosulfate/3-mercaptopyruvate sulfurtransferase: sseA (MFLOJ_22340), cysA3 (MFLOJ_42530), sseB (MFLOJ_58600).
* D-Glucose 1-phosphate <=> UDP-glucose. UTP + D-Glucose 1-phosphate <=> Diphosphate + UDP-glucose (R00289, EC 2.7.7.9). Catalysed by UTP--glucose-1-phosphate uridylyltransferase: galU (MFLOJ_45960).
* UDP-glucose <=> UDP-glucuronate. UDP-glucose + H2O + 2 NAD+ <=> UDP-glucuronate + 2 NADH + 2 H+ (R00286, EC 1.1.1.22). Catalysed by UDPglucose 6-dehydrogenase: udgA (MFLOJ_29620).
* O-Phospho-L-serine <=> L-Serine. O-Phospho-L-serine + H2O <=> L-Serine + Orthophosphate (R00582, EC 3.1.3.3). Catalysed by phosphoserine phosphatase: serB2 (MFLOJ_18010).
* Ethanol <=> Acetaldehyde. Ethanol + NADP+ <=> Acetaldehyde + NADPH + H+ (R00746, EC 1.1.1.2). Catalysed by alcohol dehydrogenase (NADP+): adhC (MFLOJ_18040).
* Ethanol <=> Acetaldehyde. Ethanol + NAD+ <=> Acetaldehyde + NADH + H+ (R00754, EC 1.1.1.1). Catalysed by alcohol dehydrogenase: MFLOJ_14910; S-(hydroxymethyl)glutathione dehydrogenase / alcohol dehydrogenase: adhB_1, adhB_2; alcohol dehydrogenase, propanol-preferring: adhA (MFLOJ_06010), MFLOJ_18620.
* D-Fructose 1-phosphate <=> Glycerone phosphate. D-Fructose 1-phosphate <=> Glycerone phosphate + D-Glyceraldehyde (R02568, EC 4.1.2.13). Catalysed by fructose-bisphosphate aldolase, class I: MFLOJ_34040; fructose-bisphosphate aldolase, class II: fba.
* alpha-D-Glucose <=> beta-D-Glucose (R01602, EC 5.1.3.3). Catalysed by aldose 1-epimerase: MFLOJ_19620, MFLOJ_29340.
* D-Glucono-1,5-lactone <=> D-Gluconic acid. D-Glucono-1,5-lactone + H2O <=> D-Gluconic acid (R01519, EC 3.1.1.17). Catalysed by gluconolactonase: gnl (MFLOJ_28400).
* beta-D-Glucose <=> beta-D-Glucose 6-phosphate. ATP + beta-D-Glucose <=> ADP + beta-D-Glucose 6-phosphate (R01600, EC 2.7.1.2). Catalysed by glucokinase: MFLOJ_26130.
* beta-D-Glucose <=> beta-D-Glucose 6-phosphate. Polyphosphate + beta-D-Glucose <=> Polyphosphate + beta-D-Glucose 6-phosphate (R02187, EC 2.7.1.63). Catalysed by polyphosphate glucokinase: ppgK (MFLOJ_14180).
* alpha-D-Glucose <=> alpha-D-Glucose 6-phosphate. ATP + alpha-D-Glucose <=> ADP + alpha-D-Glucose 6-phosphate (R01786, EC 2.7.1.2). Catalysed by glucokinase: MFLOJ_26130.
* alpha-D-Glucose <=> alpha-D-Glucose 6-phosphate. Polyphosphate + alpha-D-Glucose <=> Polyphosphate + alpha-D-Glucose 6-phosphate (R02189, EC 2.7.1.63). Catalysed by polyphosphate glucokinase: ppgK.
* D-Glucose 1-phosphate <=> alpha-D-Glucose 6-phosphate (R00959, EC 5.4.2.2). Catalysed by phosphoglucomutase: pgm (MFLOJ_18780).
* Butanal <=> Butanoyl-CoA. Butanal + CoA + NAD+ <=> Butanoyl-CoA + NADH + H+ (R01172, EC 1.2.1.10). Catalysed by acetaldehyde dehydrogenase: MFLOJ_23750, mhpF.
* Butanoyl-CoA <=> Crotonoyl-CoA. Butanoyl-CoA + FAD <=> FADH2 + Crotonoyl-CoA (R01175, EC 1.3.8.1). Catalysed by butyryl-CoA dehydrogenase: bcd2 (MFLOJ_45200), MFLOJ_56070.
* Benzoyl phosphate <=> Benzoate. Benzoyl phosphate + H2O <=> Benzoate + Orthophosphate (R01421, EC 3.6.1.7). Catalysed by acylphosphatase: acyP (MFLOJ_16660).
* Cholesterol <=> Cholest-4-en-3-one. Cholesterol + Oxygen <=> Cholest-4-en-3-one + Hydrogen peroxide (R01459, EC 1.1.3.6). Catalysed by cholesterol oxidase: choD (MFLOJ_23480).
* Cholest-4-en-3-one <=> Delta4-Dafachronic acid. Cholest-4-en-3-one + 6 Reduced ferredoxin + 6 H+ + 3 Oxygen <=> Delta4-Dafachronic acid + 6 Oxidized ferredoxin + 4 H2O (R11357, EC 1.14.15.29). Catalysed by cholest-4-en-3-one 26-monooxygenase: MFLOJ_05510, MFLOJ_32070, MFLOJ_40920.
* Delta4-Dafachronic acid <=> (25S)-3-Oxocholest-4-en-26-oyl-CoA. ATP + Delta4-Dafachronic acid + CoA <=> AMP + Diphosphate + (25S)-3-Oxocholest-4-en-26-oyl-CoA (R10770, EC 6.2.1.42). Catalysed by 3-oxocholest-4-en-26-oate---CoA ligase: MFLOJ_07140, MFLOJ_13380, fadD19 (MFLOJ_41220), MFLOJ_50790, MFLOJ_50890.
* (25S)-3-Oxocholest-4-en-26-oyl-CoA <=> 3-Oxocholest-4,24-dien-26-oyl-CoA. (25S)-3-Oxocholest-4-en-26-oyl-CoA + Acceptor <=> 3-Oxocholest-4,24-dien-26-oyl-CoA + Reduced acceptor (R13463, EC 1.3.99.-). Catalysed by 3-oxocholest-4-en-26-oyl-CoA dehydrogenase beta subunit: fadE27 (MFLOJ_41280), MFLOJ_48580.
* Cholest-4-en-3-one <=> (25R)-3-Oxocholest-4-en-26-oate. Cholest-4-en-3-one + 6 Reduced [2Fe-2S] ferredoxin + 3 Oxygen <=> (25R)-3-Oxocholest-4-en-26-oate + 6 Oxidized [2Fe-2S] ferredoxin + 4 H2O (R11361, EC 1.14.15.28). Catalysed by cholest-4-en-3-one 26-monooxygenase: cyp142 (MFLOJ_41190).
* (25R)-3-Oxocholest-4-en-26-oate <=> (25R)-3-Oxocholest-4-en-26-oyl-CoA. (25R)-3-Oxocholest-4-en-26-oate + ATP + CoA <=> (25R)-3-Oxocholest-4-en-26-oyl-CoA + AMP + Diphosphate (R13461, EC 6.2.1.42). Catalysed by 3-oxocholest-4-en-26-oate---CoA ligase: MFLOJ_07140, MFLOJ_13380, fadD19, MFLOJ_50790, MFLOJ_50890.
* Pyridoxine <=> Pyridoxal. Pyridoxine + NADP+ <=> Pyridoxal + NADPH + H+ (R01708, EC 1.1.1.65). Catalysed by pyridoxine 4-dehydrogenase: MFLOJ_13160, MFLOJ_19870, MFLOJ_26950.
* Pyridoxamine <=> Pyridoxal. Pyridoxamine + H2O + Oxygen <=> Pyridoxal + Ammonia + Hydrogen peroxide (R01710, EC 1.4.3.5). Catalysed by pyridoxamine 5'-phosphate oxidase: pdxH (MFLOJ_44620).
* Pyridoxine <=> Pyridoxal. Pyridoxine + Oxygen <=> Pyridoxal + Hydrogen peroxide (R01711, EC 1.4.3.5). Catalysed by pyridoxamine 5'-phosphate oxidase: pdxH.
* L-Homoserine <=> O-Phospho-L-homoserine. ATP + L-Homoserine <=> ADP + O-Phospho-L-homoserine (R01771, EC 2.7.1.39). Catalysed by homoserine kinase: thrB (MFLOJ_49910).
* O-Phospho-L-homoserine <=> L-Threonine. O-Phospho-L-homoserine + H2O <=> L-Threonine + Orthophosphate (R01466, EC 4.2.3.1). Catalysed by threonine synthase: thrC (MFLOJ_49900).
* L-Homoserine <=> L-Aspartate 4-semialdehyde. L-Homoserine + NAD+ <=> L-Aspartate 4-semialdehyde + NADH + H+ (R01773, EC 1.1.1.3). Catalysed by homoserine dehydrogenase: hom (MFLOJ_49890).
* L-Homoserine <=> L-Aspartate 4-semialdehyde. L-Homoserine + NADP+ <=> L-Aspartate 4-semialdehyde + NADPH + H+ (R01775, EC 1.1.1.3). Catalysed by homoserine dehydrogenase: hom.
* L-Homoserine <=> O-Succinyl-L-homoserine. Succinyl-CoA + L-Homoserine <=> CoA + O-Succinyl-L-homoserine (R01777, EC 2.3.1.46). Catalysed by homoserine O-acetyltransferase/O-succinyltransferase: metX (MFLOJ_23030).
* Androstenedione <=> Androsta-1,4-diene-3,17-dione. Androstenedione + Acceptor <=> Androsta-1,4-diene-3,17-dione + Reduced acceptor (R09884, EC 1.3.99.4). Catalysed by 3-oxosteroid 1-dehydrogenase: MFLOJ_07060, MFLOJ_08020, MFLOJ_22300, MFLOJ_41000, MFLOJ_43020.
* Androsta-1,4-diene-3,17-dione <=> 9alpha-Hydroxyandrosta-1,4-diene-3,17-dione. Androsta-1,4-diene-3,17-dione + 2 Reduced ferredoxin + 2 H+ + Oxygen <=> 9alpha-Hydroxyandrosta-1,4-diene-3,17-dione + 2 Oxidized ferredoxin + H2O (R09860, EC 1.14.15.30). Catalysed by 3-ketosteroid 9alpha-monooxygenase subunit A: MFLOJ_08010, MFLOJ_15040, MFLOJ_37900, kshA (MFLOJ_41090); 3-ketosteroid 9alpha-monooxygenase subunit B: hmp (MFLOJ_40640).
* 3-Hydroxy-9,10-secoandrosta-1,3,5(10)-triene-9,17-dione <=> 3,4-Dihydroxy-9,10-secoandrosta-1,3,5(10)-triene-9,17-dione. 3-Hydroxy-9,10-secoandrosta-1,3,5(10)-triene-9,17-dione + Reduced FMN + Oxygen <=> 3,4-Dihydroxy-9,10-secoandrosta-1,3,5(10)-triene-9,17-dione + FMN + H2O (R09819, EC 1.14.14.12). Catalysed by 3-hydroxy-9,10-secoandrosta-1,3,5(10)-triene-9,17-dione monooxygenase: MFLOJ_07930, MFLOJ_18450, MFLOJ_40650, MFLOJ_58960.
* 3,4-Dihydroxy-9,10-secoandrosta-1,3,5(10)-triene-9,17-dione <=> 3-Hydroxy-5,9,17-trioxo-4,5:9,10-disecoandrosta-1(10),2-dien-4-oate. 3,4-Dihydroxy-9,10-secoandrosta-1,3,5(10)-triene-9,17-dione + Oxygen <=> 3-Hydroxy-5,9,17-trioxo-4,5:9,10-disecoandrosta-1(10),2-dien-4-oate (R04597, EC 1.13.11.25). Catalysed by 3,4-dihydroxy-9,10-secoandrosta-1,3,5(10)-triene-9,17-dione 4,5-dioxygenase: MFLOJ_07940, hsaC (MFLOJ_40670).

Name of this pathway: Microbial metabolism in diverse environments - Mycobacterium florentinum
KEGG pathway mfj01120
